Starch and sucrose metabolism in Bacteroides finegoldii (metagenomic species pangenome msp_0022)
Subsystem of Gut microbiome atlas model msp_0022, a genome-scale metabolic model of Bacteroides finegoldii (metagenomic species pangenome msp_0022). It holds 26 reactions.
The model file names no subsystems; reactions are grouped by the subsystem or pathway that their identifiers have in BiGG, VMH, KEGG or MetaCyc, so a group may be only a fragment of its pathway.

reaction | equation | compartment | EC | gene rule | PMID
beta-D-Glucoside glucohydrolase | H2O + CELB -> 2 beta-D-Glucose | cytosol | 3.2.1.21 | - | -
1,4-beta-D-Glucan glucohydrolase | H2O + CELB -> 2 D-Glucose | cytosol | 3.2.1.74, 3.2.1.21 | - | -
alpha,alpha-Trehalose:orthophosphate beta-D-glucosyltransferase | Phosphate + H+ + TRHL <-> D-Glucose + beta-D-Glucose 1-phosphate | cytosol | 2.4.1.64 | - | -
Amylomaltase (maltotriose) | Maltose + Amylotriose <-> D-Glucose + Maltotetraose | cytosol | 2.4.1.25 | - | -
Amylomaltase (maltotetraose) | Maltose + Maltotetraose <-> D-Glucose + Maltopentaose | cytosol | 2.4.1.25 | - | -
Amylomaltase (maltopentaose) | Maltose + Maltopentaose <-> D-Glucose + Maltohexaose | cytosol | 2.4.1.25 | - | -
beta-D-Glucose 1-phosphate 1,6-phosphomutase | beta-D-Glucose 1-phosphate <-> beta-D-Glucose 6-phosphate | cytosol | 5.4.2.6 | - | -
Sucrose:orthophosphate alpha-D-glucosyltransferase | Phosphate + H+ + Sucrose <-> D-Fructose + Glucose-1-phosphate | cytosol | 2.4.1.7 | - | -
ATP:alpha-D-glucose-1-phosphate adenyltransferase | ATP + Glucose-1-phosphate <-> PPi + ADPglucose | cytosol | 2.7.7.27 | - | -
CTP:D-glucose-1-phosphate cytidylyltransferase | CTP + Glucose-1-phosphate <-> PPi + CDP-glucose | cytosol | 2.7.7.33 | - | -
1,4-alpha-D-Glucan:orthophosphate alpha-D-glucosyltransferase | Phosphate + H+ + Starch <-> Glucose-1-phosphate + Amylose | cytosol | 2.4.1.1 | - | -
UDP-D-glucuronate carboxy-lyase | H+ + UDPglucuronate <-> CO2 + UDP-xylose | cytosol | 4.1.1.35 | - | -
UDPglucuronate 4-epimerase | UDPglucuronate <-> UDPgalacturonate | cytosol | 5.1.3.6 | - | -
Protein-N(pai)-phosphohistidine:sugar N(pai)-phosphotransferase | H+ + Sucrose + Protein N-pros-phosphohistidine -> 6-Phosphosucrose + Protein histidine | cytosol | 2.7.1.69 | - | -
Sucrose 6-phosphate fructohydrolase | H2O + 6-Phosphosucrose -> D-glucose-6-phosphate + D-Fructose | cytosol | 3.2.1.26 | - | -
Dextrin 6-alpha-D-glucanohydrolase | H2O + Starch -> D-Glucose + Amylose | cytosol | 3.2.1.33 | - | -
Cyclomaltodextrin dextrin-hydrolase (decyclizing) | H2O + Cyclomaltodextrin -> Maltodextrin | cytosol | 3.2.1.54 | - | -
D-Glucoside glucohydrolase | H2O + D-Glucoside -> D-Glucose + ROH | cytosol | 3.2.1.21 | - | -
1,4-alpha-D-Glucan maltohydrolase | Starch -> 4 D-Glucose + Maltose | cytosol | 3.2.1.2 | - | -
alpha-D-Glucoside glucohydrolase | H2O + Maltose -> 2 D-Glucose | cytosol | 3.2.1.20 | - | -
Maltose alpha-D-glucosylmutase | Maltose <-> TRHL | cytosol | 5.4.99.16 | - | -
alpha,alpha-Trehalose glucohydrolase | H2O + TRHL -> 2 D-Glucose | cytosol | 3.2.1.28 | - | -
rxn11965 | H+ + TRHL + Protein N-pros-phosphohistidine -> Trehalose 6-phosphate + Protein histidine | cytosol | 2.7.1.69 | - | -
alpha,alpha-Trehalose-6-phosphate phosphoglucohydrolase | H2O + Trehalose 6-phosphate -> D-Glucose + D-glucose-6-phosphate | cytosol | 3.2.1.122, 3.2.1.93 | - | -
Trehalose-6-phosphate phosphohydrolase | H2O + Trehalose 6-phosphate -> Phosphate + H+ + TRHL | cytosol | 3.1.3.12 | - | -
Protein-N(pai)-phosphohistidine:sugar N(pai)-phosphotransferase | H+ + Maltose + Protein N-pros-phosphohistidine -> maltose-6-phosphate + Protein histidine | cytosol | 2.7.1.69 | - | -